# Nicotinate and nicotinamide metabolism - Xanthomonas campestris pv. campestris 8004
KEGG pathway xcb00760
Organism: Xanthomonas campestris pv. campestris 8004 (Prokaryotes > Bacteria > other Gammaproteobacteria > Xanthomonas)
Genes are placed on KEGG's reference pathway by orthology. The organism may not use every step.
Class: Metabolism > Metabolism of cofactors and vitamins

## NAD biosynthesis, aspartate => quinolinate => NAD (module M00115, partly present)
1. L-Aspartate => Iminoaspartate. Reaction R00481 or R07410 or R07407. No gene is listed for this step.
2. Iminoaspartate => Quinolinate. Reaction R04292. No gene is listed for this step.
3. Quinolinate => Nicotinate D-ribonucleotide. Nicotinate D-ribonucleotide + Diphosphate + CO2 <=> Quinolinate + 5-Phospho-alpha-D-ribose 1-diphosphate (R03348, EC 2.4.2.19). Catalysed by nicotinate-nucleotide pyrophosphorylase (carboxylating): XC_1611.
4. Nicotinate D-ribonucleotide <=> Deamino-NAD+. ATP + Nicotinate D-ribonucleotide <=> Diphosphate + Deamino-NAD+ (R03005, EC 2.7.7.1, 2.7.7.18). Catalysed by nicotinate-nucleotide adenylyltransferase: XC_1500; bifunctional NMN adenylyltransferase/nudix hydrolase: XC_0718.
5. Deamino-NAD+ => NAD+. ATP + Deamino-NAD+ + Ammonia <=> AMP + Diphosphate + NAD+ (R00189, EC 6.3.1.5). Catalysed by NAD+ synthase: XC_1067. Alternatively: ATP + Deamino-NAD+ + L-Glutamine + H2O <=> AMP + Diphosphate + NAD+ + L-Glutamate (R00257, EC 6.3.5.1). Catalysed by NAD+ synthase (glutamine-hydrolysing): XC_1067.

## Further reactions
Succinate semialdehyde => Succinate. Succinate semialdehyde + NAD+ + H2O <=> Succinate + NADH + H+ (R00713, EC 1.2.1.16). Catalysed by succinate-semialdehyde dehydrogenase / glutarate-semialdehyde dehydrogenase: XC_1780.
Succinate semialdehyde => Succinate. Succinate semialdehyde + NADP+ + H2O <=> Succinate + NADPH + H+ (R00714, EC 1.2.1.16, 1.2.1.79). Catalysed by succinate-semialdehyde dehydrogenase / glutarate-semialdehyde dehydrogenase: XC_1780.
Nicotinate D-ribonucleotide <=> Nicotinate. Nicotinate D-ribonucleotide + Diphosphate + ADP + Orthophosphate <=> Nicotinate + 5-Phospho-alpha-D-ribose 1-diphosphate + ATP + H2O + H+ (R01724, EC 6.3.4.21). Catalysed by nicotinate phosphoribosyltransferase: XC_3552.
Nicotinate D-ribonucleotide => Nicotinate D-ribonucleoside. Nicotinate D-ribonucleotide + H2O <=> Nicotinate D-ribonucleoside + Orthophosphate (R03346, EC 3.1.3.5). Catalysed by 5'-nucleotidase: XC_2687; 5'/3'-nucleotidase: XC_2525.
Deamino-NAD+ => Nicotinate D-ribonucleotide. Deamino-NAD+ + H2O <=> AMP + Nicotinate D-ribonucleotide (R03004, EC 3.6.1.22, 3.6.1.9). Catalysed by NAD+ diphosphatase: XC_0501; nucleoside triphosphate diphosphatase: XC_1228.
NAD+ => Nicotinamide D-ribonucleotide. NAD+ + H2O <=> AMP + Nicotinamide D-ribonucleotide (R00103, EC 3.6.1.22, 3.6.1.9). Catalysed by NAD+ diphosphatase: XC_0501; nucleoside triphosphate diphosphatase: XC_1228.
Nicotinamide D-ribonucleotide <=> NAD+. ATP + Nicotinamide D-ribonucleotide <=> Diphosphate + NAD+ (R00137, EC 2.7.7.1, 2.7.7.18). Catalysed by nicotinate-nucleotide adenylyltransferase: XC_1500; bifunctional NMN adenylyltransferase/nudix hydrolase: XC_0718.
NAD+ => NADP+. ATP + NAD+ <=> ADP + NADP+ (R00104, EC 2.7.1.23). Catalysed by NAD+ kinase: XC_2688.
Nicotinamide D-ribonucleotide <=> Nicotinamide. Nicotinamide D-ribonucleotide + Diphosphate <=> Nicotinamide + 5-Phospho-alpha-D-ribose 1-diphosphate (R01271, EC 2.4.2.12). Catalysed by nicotinamide phosphoribosyltransferase: XC_0719.
Nicotinamide D-ribonucleotide => Nicotinate D-ribonucleotide. Nicotinamide D-ribonucleotide + H2O <=> Nicotinate D-ribonucleotide + Ammonia (R02322, EC 3.5.1.42). Catalysed by nicotinamide-nucleotide amidase: XC_2513.
Nicotinamide D-ribonucleotide => Nicotinamide-beta-riboside. Nicotinamide D-ribonucleotide + H2O <=> Nicotinamide-beta-riboside + Orthophosphate (R02323, EC 3.1.3.5). Catalysed by 5'-nucleotidase: XC_2687; 5'/3'-nucleotidase: XC_2525.
